blankName (saracardoso/Metabolic_Models): Serotonin and melatonin biosynthesis
Organism: Homo sapiens
13 reactions and 29 genes.

- O2 + tetrahydrobiopterin + tryptophan -> 4alpha-hydroxytetrahydrobiopterin + 5-hydroxy-L-tryptophan in the cytosol. MAR04537 (EC 1.14.16.4), encoded by TPH1 or TPH2.
- 5-hydroxy-L-tryptophan + H+ -> CO2 + serotonin in the cytosol. MAR04545 (EC 4.1.1.28), encoded by DDC. PMID 11513473.
- acetyl-CoA + serotonin -> CoA + H+ + N-acetyl-serotonin in the cytosol. MAR04546 (EC 2.3.1.87), encoded by AANAT.
- N-acetyl-serotonin + SAM -> H+ + melatonin + SAH in the cytosol. MAR04547 (EC 2.1.1.4), encoded by ASMT.
- 6-hydroxymelatonin + H+ <-> hydroxide + melatonin in the cytosol. MAR04548 (EC 1.14.14.1), encoded by CYP1B1 or CYP1A1 or CYP1A2. PMID 12044950.
- hydroxide + melatonin -> melatonin radical in the cytosol. MAR04552, no gene assigned. PMID 12044950. Closed in the default model.
- melatonin + O2 -> formyl-N-acetyl-5-methoxykynurenamine in the cytosol. MAR04550 (EC 1.13.11.52), encoded by IDO1 or IDO2. PMID 12044950, 12044950. Closed in the default model.
- H2O + O2 + serotonin -> 5-hydroxyindoleacetaldehyde + H+ + H2O2 + NH3 in the cytosol. MAR04558 (EC 1.4.3.4), encoded by MAOB or MAOA.
- 5-hydroxyindoleacetaldehyde + H2O + NAD+ -> 5-hydroxyindoleacetate + 2 H+ + NADH in the cytosol. MAR04559 (EC 1.2.1.3), encoded by ALDH3A2 or ALDH2 or ALDH1B1 or ALDH9A1 or ALDH7A1. PMID 8155713, 8605195. Closed in the default model.
- 5-hydroxyindoleacetaldehyde + H2O + O2 -> 5-hydroxyindoleacetate + H+ + H2O2 in the cytosol. MAR04560 (EC 1.2.3.1), encoded by AOX1. PMID 11569919, 16143537.
- 5-hydroxyindoleacetaldehyde + H+ + NADPH <-> 5-hydroxytryptophol + NADP+ in the cytosol. MAR04561 (EC 1.1.1.1), encoded by ADHFE1 or ADH6 or ADH1A or ADH7 or ADH1B or ADH5 or ADH4 or ADH1C. PMID 10336614, 10336614, 10336614.
- 5-hydroxytryptophol + SAM -> 5-methoxytryptophol + H+ + SAH in the cytosol. MAR04563 (EC 2.1.1.6), encoded by COMT or LRRC51 or TOMT. PMID 7743212, 11821057.
- cyclic-3-hydroxymelatonin + H2O -> hydroxide + melatonin radical in the cytosol. MAR04553, no gene assigned. PMID 12044950. Closed in the default model.

Genes: TPH1, TPH2, DDC, AANAT, ASMT, CYP1B1, CYP1A1, CYP1A2, IDO1, IDO2, MAOB, MAOA, ALDH3A2, ALDH2, ALDH1B1, ALDH9A1, ALDH7A1, AOX1, ADHFE1, ADH6, ADH1A, ADH7, ADH1B, ADH5, ADH4, ADH1C, COMT, LRRC51, TOMT